# Glyoxylate and dicarboxylate metabolism - Leptolyngbya sp. 15MV
KEGG pathway lepv00630
Organism: Leptolyngbya sp. 15MV (Prokaryotes > Bacteria > Cyanobacteriota > Leptolyngbya)
The steps and any description are KEGG's general ones. This genome's genes are matched to them by orthology.
Only part of this genome's gene assignments is listed here.
Class: Metabolism > Carbohydrate metabolism

[Propanoyl-CoA metabolism, propanoyl-CoA => succinyl-CoA (module M00741, partly present)]
1. Propanoyl-CoA => (S)-Methylmalonyl-CoA. Reaction R01859.
2. (S)-Methylmalonyl-CoA => (R)-Methylmalonyl-CoA. (R)-Methylmalonyl-CoA <=> (S)-Methylmalonyl-CoA (R02765, EC 5.1.99.1). Catalysed by methylmalonyl-CoA/ethylmalonyl-CoA epimerase: J4558_18925.
3. (R)-Methylmalonyl-CoA <=> Succinyl-CoA (R00833, EC 5.4.99.2). Catalysed by methylmalonyl-CoA mutase: scpA (J4558_09280), scpA (J4558_09730).

[Further reactions]
  Acetyl-CoA => Acetoacetyl-CoA. 2 Acetyl-CoA <=> CoA + Acetoacetyl-CoA (R00238, EC 2.3.1.9). Catalysed by acetyl-CoA C-acetyltransferase: J4558_02650, J4558_07800.
  Acetoacetyl-CoA => (R)-3-Hydroxybutanoyl-CoA. (R)-3-Hydroxybutanoyl-CoA + NADP+ <=> Acetoacetyl-CoA + NADPH + H+ (R01977, EC 1.1.1.36). Catalysed by acetoacetyl-CoA reductase: phbB (J4558_07245).
  (2S)-Ethylmalonyl-CoA <=> (2R)-Ethylmalonyl-CoA (R09979, EC 5.1.99.1). Catalysed by methylmalonyl-CoA/ethylmalonyl-CoA epimerase: J4558_18925.
  2-Phosphoglycolate => Glycolate. 2-Phosphoglycolate + H2O <=> Glycolate + Orthophosphate (R01334, EC 3.1.3.18). Catalysed by phosphoglycolate phosphatase: J4558_03165.
  Glyoxylate + L-Glutamate => 2-Oxoglutarate + Glycine. Glycine + 2-Oxoglutarate <=> Glyoxylate + L-Glutamate (R00372, EC 2.6.1.44). Catalysed by alanine-glyoxylate transaminase / serine-glyoxylate transaminase / serine-pyruvate transaminase: J4558_12935.
  Glyoxylate => Glycine. L-Alanine + Glyoxylate <=> Pyruvate + Glycine (R00369, EC 2.6.1.44). Catalysed by alanine-glyoxylate transaminase / serine-glyoxylate transaminase / serine-pyruvate transaminase: J4558_12935.
  Glycine => L-Serine. 5,10-Methylenetetrahydrofolate + Glycine + H2O <=> Tetrahydrofolate + L-Serine (R00945, EC 2.1.2.1). Catalysed by glycine hydroxymethyltransferase: J4558_04540.
  L-Serine + Glyoxylate <=> Hydroxypyruvate + Glycine (R00588, EC 2.6.1.45). Catalysed by alanine-glyoxylate transaminase / serine-glyoxylate transaminase / serine-pyruvate transaminase: J4558_12935.
  Glycine => Ammonia. Glycine + Tetrahydrofolate + NAD+ <=> 5,10-Methylenetetrahydrofolate + Ammonia + CO2 + NADH + H+ (R01221, EC 1.4.1.27). Catalysed by glycine cleavage system P protein (glycine dehydrogenase) subunit 1: gcvPA (J4558_12420); dihydrolipoyl dehydrogenase: lpdA (J4558_11365); glycine cleavage system H protein: gcvH (J4558_12425), gcvH (J4558_20760).
  Acetyl-CoA + Oxaloacetate <=> Citrate. Citrate + CoA <=> Acetyl-CoA + H2O + Oxaloacetate (R00351, EC 2.3.3.1). Catalysed by citrate synthase: J4558_13350.
  (S)-Malate <=> Oxaloacetate. (S)-Malate + NAD+ <=> Oxaloacetate + NADH + H+ (R00342, EC 1.1.1.37). Catalysed by malate dehydrogenase: J4558_09355.
  Formate <=> CO2. Formate + NAD+ <=> H+ + CO2 + NADH (R00519, EC 1.17.1.9). Catalysed by formate dehydrogenase major subunit: fdhF (J4558_09065); formate dehydrogenase iron-sulfur subunit: fdh3B (J4558_17205), J4558_24315; formate dehydrogenase subunit gamma: J4558_17210.
  D-Glycerate => 2-Phospho-D-glycerate. D-Glycerate + ATP <=> 2-Phospho-D-glycerate + ADP (R08572, EC 2.7.1.165). Catalysed by glycerate 2-kinase: J4558_23520.
  Acetate => Acetyl-CoA. ATP + Acetate + CoA <=> AMP + Diphosphate + Acetyl-CoA (R00235, EC 6.2.1.1). Catalysed by acetyl-CoA synthetase: acs (J4558_03475), acs (J4558_18660).

[Modules complete in this genome]
  Glyoxylate cycle (M00012)
